Metabolic pathways - Chryseobacterium bernardetii (part 5 of 6)
KEGG pathway cben01100
Organism: Chryseobacterium bernardetii (Prokaryotes > Bacteria > Bacteroidota > Chryseobacterium)
Projected from a reference pathway through KEGG orthologs, so not all of it need apply to this organism.

[Further reactions]
  Acetoacetyl-CoA <=> Acetoacetate. Succinyl-CoA + Acetoacetate <=> Succinate + Acetoacetyl-CoA (R00410, EC 2.8.3.5). Catalysed by 3-oxoacid CoA-transferase subunit A: EG339_13920; 3-oxoacid CoA-transferase subunit B: EG339_13930.
  Acetoacetyl-CoA <=> (S)-3-Hydroxybutanoyl-CoA. (S)-3-Hydroxybutanoyl-CoA + NADP+ <=> Acetoacetyl-CoA + NADPH + H+ (R01976, EC 1.1.1.157). Catalysed by 3-hydroxybutyryl-CoA dehydrogenase: EG339_08535, EG339_20505, EG339_23085.
  Propanoyl-CoA <=> 2-Methylacetoacetyl-CoA. Propanoyl-CoA + Acetyl-CoA <=> CoA + 2-Methylacetoacetyl-CoA (R00927, EC 2.3.1.16). Catalysed by acetyl-CoA acyltransferase: EG339_17240.
  Fumarate <=> L-Aspartate. L-Aspartate <=> Fumarate + Ammonia (R00490, EC 4.3.1.1). Catalysed by aspartate ammonia-lyase: aspA (EG339_11705).
  L-Glutamate <=> L-Glutamine. L-Glutamine + H2O <=> L-Glutamate + Ammonia (R00256, EC 3.5.1.2, 6.3.5.5). Catalysed by glutaminase: glsA (EG339_22305); carbamoyl-phosphate synthase large subunit: EG339_14955; carbamoyl-phosphate synthase small subunit: EG339_14945.
  2-Oxoglutaramate <=> 2-Oxoglutarate. 2-Oxoglutaramate + H2O <=> 2-Oxoglutarate + Ammonia (R00269, EC 3.5.1.3). Catalysed by omega-amidase: EG339_04800.
  L-Glutamate <=> D-Glutamate (R00260, EC 5.1.1.3). Catalysed by glutamate racemase: EG339_09115.
  2-Oxoglutarate <=> L-Glutamate. 2 L-Glutamate + NADP+ <=> L-Glutamine + 2-Oxoglutarate + NADPH + H+ (R00114, EC 1.4.1.13). Catalysed by glutamate synthase (NADPH) large chain: EG339_14215; glutamate synthase (NADPH) small chain: EG339_14220.
  L-Glutamate <=> (S)-1-Pyrroline-5-carboxylate. (S)-1-Pyrroline-5-carboxylate + NAD+ + 2 H2O <=> L-Glutamate + NADH + H+ (R00707, EC 1.2.1.88). Catalysed by 1-pyrroline-5-carboxylate dehydrogenase: pruA.
  (4R)-4-Hydroxy-2-oxoglutarate <=> L-erythro-4-Hydroxyglutamate. L-erythro-4-Hydroxyglutamate + 2-Oxoglutarate <=> (4R)-4-Hydroxy-2-oxoglutarate + L-Glutamate (R05052, EC 2.6.1.1). Catalysed by aspartate aminotransferase: EG339_00720, EG339_16495, EG339_18800.
  L-erythro-4-Hydroxyglutamate <=> L-1-Pyrroline-3-hydroxy-5-carboxylate. L-1-Pyrroline-3-hydroxy-5-carboxylate + NAD+ + 2 H2O <=> L-erythro-4-Hydroxyglutamate + NADH + H+ (R04444, EC 1.2.1.88). Catalysed by 1-pyrroline-5-carboxylate dehydrogenase: pruA.
  L-erythro-4-Hydroxyglutamate <=> L-1-Pyrroline-3-hydroxy-5-carboxylate. L-1-Pyrroline-3-hydroxy-5-carboxylate + NADP+ + 2 H2O <=> L-erythro-4-Hydroxyglutamate + NADPH + H+ (R04445, EC 1.2.1.88). Catalysed by 1-pyrroline-5-carboxylate dehydrogenase: pruA.
  L-erythro-4-Hydroxyglutamate <=> L-4-Hydroxyglutamate semialdehyde. L-erythro-4-Hydroxyglutamate + NADH + H+ <=> L-4-Hydroxyglutamate semialdehyde + NAD+ + H2O (R05051, EC 1.2.1.88). Catalysed by 1-pyrroline-5-carboxylate dehydrogenase: pruA.
  Glycine <=> L-2-Amino-3-oxobutanoic acid. Acetyl-CoA + Glycine <=> CoA + L-2-Amino-3-oxobutanoic acid (R00371, EC 2.3.1.29). Catalysed by glycine C-acetyltransferase: kbl (EG339_13995), EG339_16315, EG339_18715.
  Glycine <=> L-Threonine. L-Threonine <=> Glycine + Acetaldehyde (R00751, EC 4.1.2.48). Catalysed by threonine aldolase: EG339_18615.
  Acetate <=> Acetyl adenylate. ATP + Acetate <=> Diphosphate + Acetyl adenylate (R00316, EC 6.2.1.1). Catalysed by acetyl-CoA synthetase: acs.
  Acetyl adenylate <=> Acetyl-CoA. Acetyl adenylate + CoA <=> AMP + Acetyl-CoA (R00236, EC 6.2.1.1). Catalysed by acetyl-CoA synthetase: acs.
  Acetaldehyde <=> Acetate. Acetaldehyde + NAD+ + H2O <=> Acetate + NADH + H+ (R00710, EC 1.2.1.3). Catalysed by aldehyde dehydrogenase (NAD+): EG339_19210.
  Acetaldehyde <=> Acetate. Acetaldehyde + NADP+ + H2O <=> Acetate + NADPH + H+ (R00711, EC 1.2.1.-). Catalysed by aldehyde dehydrogenase: EG339_23280.
  alpha-D-Ribose 1,2-cyclic phosphate 5-phosphate <=> D-Ribose 1,5-bisphosphate. alpha-D-Ribose 1,2-cyclic phosphate 5-phosphate + H2O <=> D-Ribose 1,5-bisphosphate (R10205, EC 3.1.4.55). Catalysed by phosphoribosyl 1,2-cyclic phosphate phosphodiesterase: EG339_13060.
  Pyruvate <=> Acetyl-CoA. Pyruvate + CoA + NAD+ <=> Acetyl-CoA + CO2 + NADH + H+ (R00209, EC 1.2.1.104). Catalysed by pyruvate dehydrogenase E1 component subunit alpha: pdhA (EG339_16800); pyruvate dehydrogenase E1 component subunit beta: EG339_00410; dihydrolipoyl dehydrogenase: lpdA; pyruvate dehydrogenase E2 component (dihydrolipoyllysine-residue acetyltransferase): EG339_16805.
  Pyruvate <=> L-Cysteine. L-Cysteine + H2O <=> Hydrogen sulfide + Pyruvate + Ammonia (R00782, EC 4.4.1.1). Catalysed by cystathionine gamma-lyase: EG339_23540.
  L-Cystine <=> Thiocysteine. L-Cystine + H2O <=> Pyruvate + Ammonia + Thiocysteine (R02408, EC 4.4.1.1). Catalysed by cystathionine gamma-lyase: EG339_23540.
  L-Cysteate <=> 3-Sulfopyruvate. L-Cysteate + 2-Oxoglutarate <=> 3-Sulfopyruvate + L-Glutamate (R02433, EC 2.6.1.1). Catalysed by aspartate aminotransferase: EG339_00720, EG339_16495, EG339_18800.
  D-Alanine <=> D-Alanyl-D-alanine. ATP + 2 D-Alanine <=> ADP + Orthophosphate + D-Alanyl-D-alanine (R01150, EC 6.3.2.4). Catalysed by D-alanine-D-alanine ligase: EG339_09085.
  Pyruvate <=> Mercaptopyruvate. Mercaptopyruvate + Thioredoxin <=> Hydrogen sulfide + Pyruvate + Thioredoxin disulfide (R03105, EC 2.8.1.2). Catalysed by thiosulfate/3-mercaptopyruvate sulfurtransferase: EG339_05980.
  Pyruvate <=> Acetate. Pyruvate + Ubiquinone + H2O <=> Acetate + Ubiquinol + CO2 (R03145, EC 1.2.5.1). Catalysed by pyruvate dehydrogenase (quinone): EG339_04765.
  3-Sulfinylpyruvate <=> 3-Sulfino-L-alanine. 3-Sulfino-L-alanine + 2-Oxoglutarate <=> 3-Sulfinylpyruvate + L-Glutamate (R02619, EC 2.6.1.1). Catalysed by aspartate aminotransferase: EG339_00720, EG339_16495, EG339_18800.
  L-Cysteine + [Enzyme]-cysteine <=> [Enzyme]-S-sulfanylcysteine. [Enzyme]-cysteine + L-Cysteine <=> [Enzyme]-S-sulfanylcysteine + L-Alanine (R07460, EC 2.8.1.7). Catalysed by cysteine desulfurase: EG339_11905.
  Mercaptopyruvate <=> L-Cysteine. L-Cysteine + 2-Oxoglutarate <=> Mercaptopyruvate + Glutamate (R00896, EC 2.6.1.1). Catalysed by aspartate aminotransferase: EG339_00720, EG339_16495, EG339_18800.
  Methylglyoxal <=> Hydroxyacetone. Methylglyoxal + NADPH + H+ <=> Hydroxyacetone + NADP+ (R02528, EC 1.1.1.-). Catalysed by NADP-dependent alcohol dehydrogenase: EG339_14680.
  Phosphoenolpyruvate <=> Pyruvate. Nucleoside triphosphate + Pyruvate <=> NDP + Phosphoenolpyruvate (R02320, EC 2.7.1.40). Catalysed by pyruvate kinase: pyk.
  Oxaloacetate <=> L-Aspartate. L-Aspartate + H2O + Oxygen <=> Oxaloacetate + Ammonia + Hydrogen peroxide (R00357, EC 1.4.3.16). Catalysed by L-aspartate oxidase: nadB.
  Glyoxylate <=> Glycolate. Glycolate + NAD+ <=> Glyoxylate + NADH + H+ (R00717, EC 1.1.1.26). Catalysed by glyoxylate reductase: EG339_20465.
  2-Oxoglutarate <=> Succinyl-CoA. 2-Oxoglutarate + CoA + NAD+ <=> Succinyl-CoA + CO2 + NADH + H+ (R08549, EC 1.2.1.105). Catalysed by 2-oxoglutarate dehydrogenase E1 component: EG339_19245; dihydrolipoyl dehydrogenase: lpdA; 2-oxoglutarate dehydrogenase E2 component (dihydrolipoamide succinyltransferase): EG339_19150, odhB.
  D-Glutamate <=> D-Glutamine. D-Glutamine + H2O <=> D-Glutamate + Ammonia (R01579, EC 3.5.1.2). Catalysed by glutaminase: glsA.
  (S)-Methylmalonate semialdehyde <=> Methylmalonate. (S)-Methylmalonate semialdehyde + NAD+ + H2O <=> Methylmalonate + NADH + H+ (R03869, EC 1.2.1.3). Catalysed by aldehyde dehydrogenase (NAD+): EG339_19210.
  D-Phenylalanine <=> Phenylpyruvate. D-Phenylalanine + H2O + Quinone <=> Phenylpyruvate + Ammonia + Hydroquinone (R01374, EC 1.4.5.1). Catalysed by D-amino-acid dehydrogenase: EG339_18315.
  Phenylpyruvate <=> 2-Hydroxyphenylacetate. Phenylpyruvate + Oxygen <=> 2-Hydroxyphenylacetate + CO2 (R01372, EC 1.13.11.27). Catalysed by 4-hydroxyphenylpyruvate dioxygenase: hppD.
  L-Phenylalanine <=> 2-Phenylacetamide. L-Phenylalanine + Oxygen <=> 2-Phenylacetamide + CO2 (R00698, EC 1.11.1.21). Catalysed by catalase-peroxidase: katG (EG339_00635).
  Mandelonitrile <=> Prunasin. Prunasin + H2O <=> Mandelonitrile + D-Glucose (R02558, EC 3.2.1.21). Catalysed by beta-glucosidase: EG339_15215, bglX (EG339_16560), bglX (EG339_20600), EG339_22200.
  Prunasin <=> Amygdalin. Prunasin + D-Glucose <=> Amygdalin + H2O (R02985, EC 3.2.1.21). Catalysed by beta-glucosidase: EG339_15215, bglX, EG339_22200.
  Quercetin <=> Isoquercitrin. Isoquercitrin + H2O <=> Quercetin + beta-D-Glucose (R13065, EC 3.2.1.21). Catalysed by beta-glucosidase: EG339_15215, bglX, EG339_22200.
  4-Coumaryl alcohol <=> p-Hydroxyphenyl lignin (R04007, EC 1.11.1.21). Catalysed by catalase-peroxidase: katG.
  Coniferyl alcohol <=> Guaiacyl lignin (R02596, EC 1.11.1.21). Catalysed by catalase-peroxidase: katG.
  Sinapyl alcohol <=> Syringyl lignin (R03919, EC 1.11.1.21). Catalysed by catalase-peroxidase: katG.
  Itaconate <=> Itaconyl-CoA. ATP + Itaconate + CoA <=> ADP + Orthophosphate + Itaconyl-CoA (R02404, EC 6.2.1.5). Catalysed by succinyl-CoA synthetase alpha subunit: sucD; succinyl-CoA synthetase beta subunit: EG339_01180.
  D-Ribulose 5-phosphate <=> D-Ribulose. ATP + D-Ribulose <=> ADP + D-Ribulose 5-phosphate (R01526, EC 2.7.1.16). Catalysed by L-ribulokinase: EG339_15225.
  GTP <=> Guanosine 3'-diphosphate 5'-triphosphate. ATP + GTP <=> AMP + Guanosine 3'-diphosphate 5'-triphosphate (R00429, EC 2.7.6.5). Catalysed by GTP diphosphokinase / guanosine-3',5'-bis(diphosphate) 3'-diphosphatase: EG339_14840.
  Guanosine 3'-diphosphate 5'-triphosphate <=> Guanosine 3',5'-bis(diphosphate). Guanosine 3'-diphosphate 5'-triphosphate + H2O <=> Guanosine 3',5'-bis(diphosphate) + Orthophosphate (R03409, EC 3.6.1.11, 3.6.1.40). Catalysed by exopolyphosphatase / guanosine-5'-triphosphate,3'-diphosphate pyrophosphatase: EG339_23980.
  Guanosine 3',5'-bis(diphosphate) <=> GDP. Guanosine 3',5'-bis(diphosphate) + H2O <=> GDP + Diphosphate (R00336, EC 3.1.7.2). Catalysed by GTP diphosphokinase / guanosine-3',5'-bis(diphosphate) 3'-diphosphatase: EG339_14840.
  GDP <=> GTP. GTP + Pyruvate <=> GDP + Phosphoenolpyruvate (R00430, EC 2.7.1.40). Catalysed by pyruvate kinase: pyk.
  Guanine <=> GMP. GMP + Diphosphate <=> Guanine + 5-Phospho-alpha-D-ribose 1-diphosphate (R01229, EC 2.4.2.8). Catalysed by hypoxanthine phosphoribosyltransferase: EG339_11795.
  Xanthine <=> Xanthosine 5'-phosphate. Xanthosine 5'-phosphate + Diphosphate <=> Xanthine + 5-Phospho-alpha-D-ribose 1-diphosphate (R02142, EC 2.4.2.8). Catalysed by hypoxanthine phosphoribosyltransferase: EG339_11795.
  Xanthosine 5'-phosphate <=> Xanthosine. Xanthosine 5'-phosphate + H2O <=> Xanthosine + Orthophosphate (R02719, EC 3.1.3.5). Catalysed by 5'-nucleotidase: EG339_09850; 5'/3'-nucleotidase: surE.
  Xanthosine <=> Xanthine. Xanthosine + Orthophosphate <=> Xanthine + alpha-D-Ribose 1-phosphate (R02297, EC 2.4.2.1). Catalysed by purine-nucleoside phosphorylase: EG339_02230; purine-nucleoside phosphorylase: deoD.
  dGTP <=> dGMP. dGTP + H2O <=> dGMP + Diphosphate (R01855, EC 3.6.1.-). Catalysed by XTP/dITP diphosphohydrolase: rdgB (EG339_13745).
  dGTP <=> Deoxyguanosine. dGTP + H2O <=> Deoxyguanosine + Triphosphate (R01856, EC 3.1.5.1). Catalysed by dGTPase: EG339_20205.
  Deoxyguanosine <=> dGMP. dGMP + H2O <=> Deoxyguanosine + Orthophosphate (R01968, EC 3.1.3.5). Catalysed by 5'-nucleotidase: EG339_09850; 5'/3'-nucleotidase: surE.
  Deoxyguanosine <=> Guanine. Deoxyguanosine + Orthophosphate <=> Guanine + 2-Deoxy-D-ribose 1-phosphate (R01969, EC 2.4.2.1). Catalysed by purine-nucleoside phosphorylase: EG339_02230; purine-nucleoside phosphorylase: deoD.
  Dihydrofolate <=> Folate. Dihydrofolate + NAD+ <=> Folate + NADH + H+ (R02235, EC 1.5.1.3). Catalysed by dihydrofolate reductase: EG339_09065.
  Folate <=> Tetrahydrofolate. Tetrahydrofolate + 2 NAD+ <=> Folate + 2 NADH + 2 H+ (R00937, EC 1.5.1.3). Catalysed by dihydrofolate reductase: EG339_09065.
  Folinic acid <=> 5,10-Methenyltetrahydrofolate. ATP + Folinic acid + H+ <=> ADP + Orthophosphate + 5,10-Methenyltetrahydrofolate (R02301, EC 6.3.3.2). Catalysed by 5-formyltetrahydrofolate cyclo-ligase: EG339_07655.
  Tetrahydrofolate <=> 10-Formyltetrahydrofolate. L-Methionyl-tRNA + 10-Formyltetrahydrofolate <=> Tetrahydrofolate + N-Formylmethionyl-tRNA (R03940, EC 2.1.2.9). Catalysed by methionyl-tRNA formyltransferase: EG339_00840.
  Tetrahydrofolate <=> 5,10-Methenyltetrahydrofolate. 5'-Phosphoribosylglycinamide + 5,10-Methenyltetrahydrofolate + H2O <=> 5'-Phosphoribosyl-N-formylglycinamide + Tetrahydrofolate (R04326, EC 2.1.2.2). Catalysed by phosphoribosylglycinamide formyltransferase 1: purN.
  Folate <=> Tetrahydrofolate. Tetrahydrofolate + 2 NADP+ <=> Folate + 2 NADPH + 2 H+ (R00940, EC 1.5.1.3). Catalysed by dihydrofolate reductase: EG339_09065.
  Dihydrofolate <=> Folate. Dihydrofolate + NADP+ <=> Folate + NADPH + H+ (R02236, EC 1.5.1.3). Catalysed by dihydrofolate reductase: EG339_09065.
  Thiosulfate <=> Sulfite. Thiosulfate + Cyanide ion <=> Sulfite + Thiocyanate (R01931, EC 2.8.1.1). Catalysed by thiosulfate/3-mercaptopyruvate sulfurtransferase: EG339_05980; thiosulfate sulfurtransferase: EG339_01625, EG339_04790, EG339_12775, EG339_21510.
  Adenosine <=> Adenine. Adenosine + Orthophosphate <=> Adenine + alpha-D-Ribose 1-phosphate (R01561, EC 2.4.2.1). Catalysed by purine-nucleoside phosphorylase: EG339_02230; purine-nucleoside phosphorylase: deoD.
  AMP <=> Adenine. AMP + Diphosphate <=> Adenine + 5-Phospho-alpha-D-ribose 1-diphosphate (R00190, EC 2.4.2.7). Catalysed by adenine phosphoribosyltransferase: EG339_06290.
  dATP <=> dADP. dATP + Pyruvate <=> dADP + Phosphoenolpyruvate (R01138, EC 2.7.1.40). Catalysed by pyruvate kinase: pyk.
  dADP <=> dAMP. ATP + dAMP <=> ADP + dADP (R01547, EC 2.7.4.3). Catalysed by adenylate kinase: EG339_11790.
  dAMP <=> Deoxyadenosine. dAMP + H2O <=> Deoxyadenosine + Orthophosphate (R02088, EC 3.1.3.5). Catalysed by 5'-nucleotidase: EG339_09850; 5'/3'-nucleotidase: surE.
  Deoxyadenosine <=> Deoxyinosine. Deoxyadenosine + H2O <=> Deoxyinosine + Ammonia (R02556, EC 3.5.4.4). Catalysed by adenosine deaminase CECR1: EG339_21790.
  Deoxyadenosine <=> Adenine. Deoxyadenosine + Orthophosphate <=> Adenine + 2-Deoxy-D-ribose 1-phosphate (R02557, EC 2.4.2.1). Catalysed by purine-nucleoside phosphorylase: EG339_02230; purine-nucleoside phosphorylase: deoD.
  dAMP <=> Deoxyadenosine. ATP + Deoxyadenosine <=> ADP + dAMP (R02089, EC 2.7.1.76). Catalysed by deoxyadenosine/deoxycytidine kinase: EG339_20640.
  L-Methionine <=> Methanethiol. L-Methionine + H2O <=> Methanethiol + Ammonia + 2-Oxobutanoate (R00654, EC 4.4.1.11). Catalysed by methionine-gamma-lyase: EG339_13610.
  L-Methionine <=> L-Methionine S-oxide. L-Methionine + Thioredoxin disulfide + H2O <=> L-Methionine S-oxide + Thioredoxin (R02025, EC 1.8.4.14). Catalysed by L-methionine (R)-S-oxide reductase: EG339_13070.
  Cob(I)yrinate a,c diamide <=> Adenosyl cobyrinate a,c diamide. Cob(I)yrinate a,c diamide + ATP <=> Adenosyl cobyrinate a,c diamide + Triphosphate (R05220, EC 2.5.1.17). Catalysed by cob(I)alamin adenosyltransferase: EG339_24085.
  1-(5'-Phosphoribosyl)-5-amino-4-imidazolecarboxamide <=> 5-Amino-4-imidazolecarboxyamide. 1-(5'-Phosphoribosyl)-5-amino-4-imidazolecarboxamide + Diphosphate <=> 5-Amino-4-imidazolecarboxyamide + 5-Phospho-alpha-D-ribose 1-diphosphate (R04378, EC 2.4.2.7). Catalysed by adenine phosphoribosyltransferase: EG339_06290.
  Hypoxanthine <=> Deoxyinosine. Deoxyinosine + Orthophosphate <=> Hypoxanthine + 2-Deoxy-D-ribose 1-phosphate (R02748, EC 2.4.2.1). Catalysed by purine-nucleoside phosphorylase: EG339_02230; purine-nucleoside phosphorylase: deoD.
  IMP <=> Hypoxanthine. IMP + Diphosphate <=> Hypoxanthine + 5-Phospho-alpha-D-ribose 1-diphosphate (R01132, EC 2.4.2.8). Catalysed by hypoxanthine phosphoribosyltransferase: EG339_11795.
  IMP <=> GMP. IMP + Ammonia + NADP+ <=> GMP + NADPH + H+ (R01134, EC 1.7.1.7). Catalysed by GMP reductase: EG339_05585.
  Dimethylallyl diphosphate <=> tRNA containing 6-isopentenyladenosine. Dimethylallyl diphosphate + tRNA adenine <=> Diphosphate + tRNA containing 6-isopentenyladenosine (R01122, EC 2.5.1.75). Catalysed by tRNA dimethylallyltransferase: miaA (EG339_00965).
  3-Methyl-2-oxobutanoic acid <=> [Dihydrolipoyllysine-residue (2-methylpropanoyl)transferase] S-(2-methylpropanoyl)dihydrolipoyllysine. 3-Methyl-2-oxobutanoic acid + Enzyme N6-(lipoyl)lysine <=> [Dihydrolipoyllysine-residue (2-methylpropanoyl)transferase] S-(2-methylpropanoyl)dihydrolipoyllysine + CO2 (R01701, EC 1.2.4.4). Catalysed by 2-oxoisovalerate dehydrogenase E1 component: EG339_13625.
  2-Oxobutanoate <=> 2-(alpha-Hydroxypropyl)thiamine diphosphate. 2-Oxobutanoate + Thiamin diphosphate <=> 2-(alpha-Hydroxypropyl)thiamine diphosphate + CO2 (R10996, EC 1.2.4.4). Catalysed by 2-oxoisovalerate dehydrogenase E1 component: EG339_13625.
  2-(alpha-Hydroxypropyl)thiamine diphosphate <=> Enzyme N6-(S-propyldihydrolipoyl)lysine. 2-(alpha-Hydroxypropyl)thiamine diphosphate + Enzyme N6-(lipoyl)lysine <=> Enzyme N6-(S-propyldihydrolipoyl)lysine + Thiamin diphosphate (R10997, EC 1.2.4.4). Catalysed by 2-oxoisovalerate dehydrogenase E1 component: EG339_13625.
  (S)-3-Methyl-2-oxopentanoic acid <=> [Dihydrolipoyllysine-residue (2-methylpropanoyl)transferase] S-(2-methylbutanoyl)dihydrolipoyllysine. (S)-3-Methyl-2-oxopentanoic acid + Enzyme N6-(lipoyl)lysine <=> [Dihydrolipoyllysine-residue (2-methylpropanoyl)transferase] S-(2-methylbutanoyl)dihydrolipoyllysine + CO2 (R04225, EC 1.2.4.4). Catalysed by 2-oxoisovalerate dehydrogenase E1 component: EG339_13625.
  alpha-D-Glucose <=> D-Fructose (R00878, EC 5.3.1.5). Catalysed by xylose isomerase: xylA (EG339_15105).
  D-Fructose <=> D-Fructose 6-phosphate. ATP + D-Fructose <=> ADP + D-Fructose 6-phosphate (R00760, EC 2.7.1.4). Catalysed by fructokinase: EG339_20060.
  D-Fructose 1-phosphate <=> Glycerone phosphate. D-Fructose 1-phosphate <=> Glycerone phosphate + D-Glyceraldehyde (R02568, EC 4.1.2.13). Catalysed by fructose-bisphosphate aldolase, class II: fbaA.
  alpha-D-Glucose <=> beta-D-Glucose (R01602, EC 5.1.3.3). Catalysed by aldose 1-epimerase: EG339_15240.
  beta-D-Glucose <=> beta-D-Glucose 6-phosphate. ATP + beta-D-Glucose <=> ADP + beta-D-Glucose 6-phosphate (R01600, EC 2.7.1.2). Catalysed by glucokinase: EG339_13235; glucokinase: EG339_05040.
  alpha-D-Glucose <=> Dextrin. Dextrin + H2O <=> D-Glucose + Dextrin (R01791, EC 3.2.1.3). Catalysed by glucan 1,4-alpha-glucosidase: EG339_14560.
  CTP <=> CMP. CTP + H2O <=> CMP + Diphosphate (R00515, EC 3.6.1.-). Catalysed by nucleoside triphosphate pyrophosphatase: maf (EG339_05480).
  CMP <=> Cytidine. CMP + H2O <=> Cytidine + Orthophosphate (R00511, EC 3.1.3.5). Catalysed by 5'-nucleotidase: EG339_09850; 5'/3'-nucleotidase: surE.
  Cytidine <=> Uridine. Cytidine + H2O <=> Uridine + Ammonia (R01878, EC 3.5.4.5). Catalysed by cytidine deaminase: EG339_23490.
  CMP <=> Cytidine. ATP + Cytidine <=> ADP + CMP (R00513, EC 2.7.1.48). Catalysed by uridine kinase: EG339_19060, EG339_21380.
  CMP <=> Cytidine. UTP + Cytidine <=> UDP + CMP (R00516). Catalysed by uridine kinase: EG339_19060, EG339_21380.
  CMP <=> Cytidine. GTP + Cytidine <=> GDP + CMP (R00517, EC 2.7.1.48). Catalysed by uridine kinase: EG339_19060, EG339_21380.
  CMP <=> Cytidine. dATP + Cytidine <=> dADP + CMP (R01548). Catalysed by uridine kinase: EG339_19060, EG339_21380.
  CMP <=> Cytidine. dGTP + Cytidine <=> dGDP + CMP (R02091). Catalysed by uridine kinase: EG339_19060, EG339_21380.
  CMP <=> Cytidine. dCTP + Cytidine <=> dCDP + CMP (R02371). Catalysed by uridine kinase: EG339_19060, EG339_21380.
  CMP <=> Cytidine. dUTP + Cytidine <=> dUDP + CMP (R02372). Catalysed by uridine kinase: EG339_19060, EG339_21380.
  CDP <=> CMP. ATP + CMP <=> ADP + CDP (R00512, EC 2.7.4.25). Catalysed by CMP/dCMP kinase: EG339_17315.
  dUMP <=> dCMP. dCMP + H2O <=> dUMP + Ammonia (R01663, EC 3.5.4.12). Catalysed by dCMP deaminase: EG339_04210.
  L-Serine <=> Dehydroalanine. L-Serine <=> Dehydroalanine + H2O (R00590, EC 4.3.1.17). Catalysed by L-serine dehydratase: EG339_13260.
  L-Serine <=> L-Cysteine. L-Serine + Hydrogen sulfide <=> L-Cysteine + H2O (R00891, EC 4.2.1.22). Catalysed by cystathionine beta-synthase: EG339_18710, EG339_23245.
  L-Serine <=> 5,10-Methylenetetrahydromethanopterin. L-Serine + 5,6,7,8-Tetrahydromethanopterin <=> 5,10-Methylenetetrahydromethanopterin + Glycine + H2O (R09099, EC 2.1.2.1). Catalysed by glycine hydroxymethyltransferase: EG339_00030.
  N-Acetyl-D-glucosamine <=> N-Acetyl-alpha-D-glucosamine 1-phosphate. N-Acetyl-D-glucosamine + ATP <=> N-Acetyl-alpha-D-glucosamine 1-phosphate + ADP (R08968, EC 2.7.1.162, 2.7.1.-). Catalysed by N-acetylmuramate 1-kinase: EG339_07005.
  Chitobiose <=> N-Acetyl-D-glucosamine. Chitobiose + H2O <=> 2 N-Acetyl-D-glucosamine (R00022, EC 3.2.1.52). Catalysed by beta-N-acetylhexosaminidase: EG339_08355; hexosaminidase: EG339_13940.
  Uroporphyrinogen I <=> Coproporphyrinogen I. Uroporphyrinogen I <=> Coproporphyrinogen I + 4 CO2 (R04972, EC 4.1.1.37). Catalysed by uroporphyrinogen decarboxylase: hemE.
  Protoporphyrin <=> Magnesium protoporphyrin. ATP + Protoporphyrin + Magnesium cation + H2O <=> ADP + Orthophosphate + Magnesium protoporphyrin + 2 H+ (R03877, EC 6.6.1.1). Catalysed by magnesium chelatase subunit I: EG339_08930.
  Hydroxyproline <=> L-1-Pyrroline-3-hydroxy-5-carboxylate. Hydroxyproline + NAD+ <=> L-1-Pyrroline-3-hydroxy-5-carboxylate + NADH + H+ (R03291, EC 1.5.1.2). Catalysed by pyrroline-5-carboxylate reductase: EG339_00755.
  Hydroxyproline <=> L-1-Pyrroline-3-hydroxy-5-carboxylate. Hydroxyproline + NADP+ <=> L-1-Pyrroline-3-hydroxy-5-carboxylate + NADPH + H+ (R03293, EC 1.5.1.2). Catalysed by pyrroline-5-carboxylate reductase: EG339_00755.
  alpha-D-Ribose 1-phosphate <=> D-Ribose 5-phosphate (R01057, EC 5.4.2.2). Catalysed by phosphoglucomutase: EG339_18810.
  UMP <=> UTP. UTP + H2O <=> UMP + Diphosphate (R00662, EC 3.6.1.-). Catalysed by nucleoside triphosphate pyrophosphatase: maf.
  UMP <=> Uridine. UMP + H2O <=> Uridine + Orthophosphate (R00963, EC 3.1.3.5). Catalysed by 5'-nucleotidase: EG339_09850; 5'/3'-nucleotidase: surE.
  UMP <=> Uracil. UMP + Diphosphate <=> Uracil + 5-Phospho-alpha-D-ribose 1-diphosphate (R00966, EC 2.4.2.9). Catalysed by uracil phosphoribosyltransferase: EG339_00610.
  UMP <=> Uridine. UTP + Uridine <=> UDP + UMP (R00967). Catalysed by uridine kinase: EG339_19060, EG339_21380.
  UMP <=> Uridine. GTP + Uridine <=> GDP + UMP (R00968, EC 2.7.1.48). Catalysed by uridine kinase: EG339_19060, EG339_21380.
  UMP <=> Uridine. ITP + Uridine <=> IDP + UMP (R00970). Catalysed by uridine kinase: EG339_19060, EG339_21380.
  UMP <=> Uridine. dGTP + Uridine <=> dGDP + UMP (R01880). Catalysed by uridine kinase: EG339_19060, EG339_21380.
  UMP <=> Uridine. dTTP + Uridine <=> dTDP + UMP (R02097). Catalysed by uridine kinase: EG339_19060, EG339_21380.
  UMP <=> Uridine. dCTP + Uridine <=> dCDP + UMP (R02327). Catalysed by uridine kinase: EG339_19060, EG339_21380.
  UMP <=> Uridine. dUTP + Uridine <=> dUDP + UMP (R02332). Catalysed by uridine kinase: EG339_19060, EG339_21380.
  Thiamin diphosphate <=> Thiamin monophosphate. Thiamin diphosphate + H2O <=> Thiamin monophosphate + Orthophosphate (R00615, EC 3.6.1.-). Catalysed by ribosome biogenesis GTPase / thiamine phosphate phosphatase: rsgA.
  Thiamin diphosphate <=> Thiamin triphosphate. Thiamin diphosphate + ADP <=> Thiamin triphosphate + AMP (R11319, EC 2.7.4.3). Catalysed by adenylate kinase: EG339_11790.
  1-Phosphatidyl-D-myo-inositol <=> Inositol 1-phosphate. 1-Phosphatidyl-D-myo-inositol + H2O <=> Inositol 1-phosphate + 1,2-Diacyl-sn-glycerol (R03332, EC 3.1.4.3, 4.6.1.13). Catalysed by phospholipase C: EG339_03760; 1-phosphatidylinositol phosphodiesterase: EG339_03720.
  Menaquinone <=> Menaquinol. Menaquinone + H+ + NADH <=> Menaquinol + NAD+ (R02964, EC 1.6.5.2). Catalysed by NAD(P)H dehydrogenase (quinone): EG339_16935, EG339_22450; NAD(P)H dehydrogenase (quinone): EG339_18020.
  2-Polyprenyl-6-methoxy-1,4-benzoquinone <=> 2-Polyprenyl-3-methyl-6-methoxy-1,4-benzoquinone. 2-Polyprenyl-6-methoxy-1,4-benzoquinone + S-Adenosyl-L-methionine <=> 2-Polyprenyl-3-methyl-6-methoxy-1,4-benzoquinone + S-Adenosyl-L-homocysteine (R08774). Catalysed by demethylmenaquinone methyltransferase / 2-methoxy-6-polyprenyl-1,4-benzoquinol methylase: ubiE.
  Links Ubiquinol and Ubiquinone. 2 Ubiquinol + Oxygen + 4 H+ <=> 2 Ubiquinone + 2 H2O + 4 H+ (R11325, EC 7.1.1.7). Catalysed by cytochrome bd ubiquinol oxidase subunit I: EG339_14240; cytochrome bd ubiquinol oxidase subunit II: EG339_14235.
  meso-2,6-Diaminoheptanedioate <=> UDP-N-acetylmuramoyl-L-alanyl-gamma-D-glutamyl-meso-2,6-diaminopimelate. ATP + UDP-N-acetylmuramoyl-L-alanyl-D-glutamate + meso-2,6-Diaminoheptanedioate <=> ADP + Orthophosphate + UDP-N-acetylmuramoyl-L-alanyl-gamma-D-glutamyl-meso-2,6-diaminopimelate (R02788, EC 6.3.2.13). Catalysed by UDP-N-acetylmuramoyl-L-alanyl-D-glutamate--2,6-diaminopimelate ligase: EG339_05125.
  UDP-N-acetylmuramoyl-L-alanyl-gamma-D-glutamyl-meso-2,6-diaminopimelate <=> UDP-N-acetylmuramoyl-L-alanyl-D-glutamyl-6-carboxy-L-lysyl-D-alanyl-D-alanine. ATP + UDP-N-acetylmuramoyl-L-alanyl-gamma-D-glutamyl-meso-2,6-diaminopimelate + D-Alanyl-D-alanine <=> ADP + Orthophosphate + UDP-N-acetylmuramoyl-L-alanyl-D-glutamyl-6-carboxy-L-lysyl-D-alanyl-D-alanine (R04617, EC 6.3.2.10). Catalysed by Alr-MurF fusion protein: EG339_05555; UDP-N-acetylmuramoyl-tripeptide--D-alanyl-D-alanine ligase: murF (EG339_22705).
  UDP-N-acetylmuramoyl-L-alanyl-D-glutamyl-6-carboxy-L-lysyl-D-alanyl-D-alanine <=> Undecaprenyl-diphospho-N-acetylmuramoyl-L-alanyl-D-glutamyl-meso-2,6-diaminopimeloyl-D-alanyl-D-alanine. UDP-N-acetylmuramoyl-L-alanyl-D-glutamyl-6-carboxy-L-lysyl-D-alanyl-D-alanine + di-trans,poly-cis-Undecaprenyl phosphate <=> UMP + Undecaprenyl-diphospho-N-acetylmuramoyl-L-alanyl-D-glutamyl-meso-2,6-diaminopimeloyl-D-alanyl-D-alanine (R05630, EC 2.7.8.13). Catalysed by phospho-N-acetylmuramoyl-pentapeptide-transferase: EG339_05135.
  Undecaprenyl-diphospho-N-acetylmuramoyl-L-alanyl-D-glutamyl-meso-2,6-diaminopimeloyl-D-alanyl-D-alanine <=> Undecaprenyl-diphospho-N-acetylmuramoyl-(N-acetylglucosamine)-L-alanyl-D-glutamyl-meso-2,6-diaminopimeloyl-D-alanyl-D-alanine. Undecaprenyl-diphospho-N-acetylmuramoyl-L-alanyl-D-glutamyl-meso-2,6-diaminopimeloyl-D-alanyl-D-alanine + UDP-N-acetyl-alpha-D-glucosamine <=> Undecaprenyl-diphospho-N-acetylmuramoyl-(N-acetylglucosamine)-L-alanyl-D-glutamyl-meso-2,6-diaminopimeloyl-D-alanyl-D-alanine + UDP (R05032, EC 2.4.1.227). Catalysed by UDP-N-acetylglucosamine--N-acetylmuramyl-(pentapeptide) pyrophosphoryl-undecaprenol N-acetylglucosamine transferase: murG (EG339_05150).
  alpha,alpha-Trehalose <=> D-Glucose. alpha,alpha-Trehalose + H2O <=> 2 D-Glucose (R00010, EC 3.2.1.28). Catalysed by alpha,alpha-trehalase: EG339_00920.
  Cellobiose <=> D-Glucose. Cellobiose + H2O <=> 2 D-Glucose (R00306, EC 3.2.1.21). Catalysed by beta-glucosidase: EG339_15215, bglX, EG339_22200.
  Cellodextrin <=> Cellobiose. Cellodextrin + (n-2) H2O <=> (n-2) D-Glucose + Cellobiose (R02887, EC 3.2.1.21). Catalysed by beta-glucosidase: EG339_15215, bglX, EG339_22200.
  beta-D-Glucoside <=> D-Glucose. beta-D-Glucoside + H2O <=> D-Glucose + ROH (R03527, EC 3.2.1.21). Catalysed by beta-glucosidase: EG339_15215, bglX, EG339_22200.
  D-Glucuronolactone <=> D-Glucarate. D-Glucuronolactone + NAD+ + 2 H2O <=> D-Glucarate + NADH + H+ (R02957, EC 1.2.1.3). Catalysed by aldehyde dehydrogenase (NAD+): EG339_19210.
  L-Arabinose <=> L-Ribulose (R01761, EC 5.3.1.4). Catalysed by L-arabinose isomerase: EG339_15235.
  O-Succinyl-L-homoserine <=> L-Homocysteine. O-Succinyl-L-homoserine + Hydrogen sulfide <=> L-Homocysteine + Succinate (R01288, EC 2.5.1.-). Catalysed by O-succinylhomoserine sulfhydrylase: EG339_08215.
  Indole-3-acetaldehyde <=> Indole-3-acetate. Indole-3-acetaldehyde + NAD+ + H2O <=> Indole-3-acetate + NADH + H+ (R02678, EC 1.2.1.3). Catalysed by aldehyde dehydrogenase (NAD+): EG339_19210.
  Phenylacetyl-CoA <=> Phenylacetic acid. Phenylacetyl-CoA + H2O <=> Phenylacetic acid + CoA (R09840, EC 3.1.2.-). Catalysed by acyl-CoA thioesterase: EG339_08545.
  3-Hydroxyanthranilate <=> Cinnavalininate. 2 3-Hydroxyanthranilate + 4 Oxygen <=> Cinnavalininate + 2 Superoxide + 2 Hydrogen peroxide + 2 H+ (R02670, EC 1.11.1.21, 1.11.1.6). Catalysed by catalase: EG339_04200, EG339_17980; catalase-peroxidase: katG.
  Nicotinate D-ribonucleotide <=> Nicotinate. Nicotinate D-ribonucleotide + Diphosphate + ADP + Orthophosphate <=> Nicotinate + 5-Phospho-alpha-D-ribose 1-diphosphate + ATP + H2O + H+ (R01724, EC 6.3.4.21). Catalysed by nicotinate phosphoribosyltransferase: pncB (EG339_07740).
  Nicotinate <=> Nicotinamide. Nicotinamide + H2O <=> Nicotinate + Ammonia (R01268, EC 3.5.1.19). Catalysed by nicotinamidase/pyrazinamidase: EG339_17905.
  Nicotinate D-ribonucleotide <=> Nicotinate D-ribonucleoside. Nicotinate D-ribonucleotide + H2O <=> Nicotinate D-ribonucleoside + Orthophosphate (R03346, EC 3.1.3.5). Catalysed by 5'-nucleotidase: EG339_09850; 5'/3'-nucleotidase: surE.
  Nicotinate D-ribonucleoside <=> Nicotinate. Nicotinate D-ribonucleoside + Orthophosphate <=> Nicotinate + alpha-D-Ribose 1-phosphate + H+ (R02295, EC 2.4.2.1). Catalysed by purine-nucleoside phosphorylase: EG339_02230; purine-nucleoside phosphorylase: deoD.
  NAD+ <=> NADP+. ATP + NAD+ <=> ADP + NADP+ (R00104, EC 2.7.1.23). Catalysed by NAD+ kinase: EG339_05850.
  NAD+ <=> Nicotinamide. NAD+ + Histone N6-acetyl-L-lysine + H2O <=> Nicotinamide + Histone-L-lysine + O-Acetyl-ADP-ribose + H+ (R10633, EC 2.3.1.286). Catalysed by NAD-dependent protein deacetylase/lipoamidase: EG339_05395.
  NAD+ <=> Nicotinamide. NAD+ + Protein N6-acetyl-L-lysine + H2O <=> Nicotinamide + Protein lysine + O-Acetyl-ADP-ribose + H+ (R10634, EC 2.3.1.286). Catalysed by NAD-dependent protein deacetylase/lipoamidase: EG339_05395.
  dGDP <=> dGTP. dGTP + Pyruvate <=> dGDP + Phosphoenolpyruvate (R01858, EC 2.7.1.40). Catalysed by pyruvate kinase: pyk.
  dGDP <=> dGMP. ATP + dGMP <=> ADP + dGDP (R02090, EC 2.7.4.8). Catalysed by guanylate kinase: EG339_00975.
  dCDP <=> dCMP. ATP + dCMP <=> ADP + dCDP (R01665, EC 2.7.4.25). Catalysed by CMP/dCMP kinase: EG339_17315.
  Links Enzyme N6-(lipoyl)lysine + 4-Methyl-2-oxopentanoate and [Dihydrolipoyllysine-residue (2-methylpropanoyl)transferase] S-(3-methylbutanoyl)dihydrolipoyllysine. 4-Methyl-2-oxopentanoate + Enzyme N6-(lipoyl)lysine <=> [Dihydrolipoyllysine-residue (2-methylpropanoyl)transferase] S-(3-methylbutanoyl)dihydrolipoyllysine + CO2 (R01702, EC 1.2.4.4). Catalysed by 2-oxoisovalerate dehydrogenase E1 component: EG339_13625.
  L-Alanine <=> Pyruvate. L-Alanine + NAD+ + H2O <=> Pyruvate + Ammonia + NADH + H+ (R00396, EC 1.4.1.1). Catalysed by alanine dehydrogenase: EG339_13370.
  L-Alanine <=> D-Alanine (R00401, EC 5.1.1.1). Catalysed by Alr-MurF fusion protein: EG339_05555.
  Formate <=> Oxalate. Oxalate <=> Formate + CO2 (R00522, EC 4.1.1.2). Catalysed by oxalate decarboxylase: EG339_15915.
  Indole <=> L-Tryptophan. L-Serine + Indole <=> L-Tryptophan + H2O (R00674, EC 4.2.1.20). Catalysed by tryptophan synthase alpha chain: EG339_14145; tryptophan synthase beta chain: trpB.
  Pyridoxal phosphate <=> Pyridoxamine phosphate. Pyridoxamine phosphate + H2O + Oxygen <=> Pyridoxal phosphate + Ammonia + Hydrogen peroxide (R00277, EC 1.4.3.5). Catalysed by pyridoxamine 5'-phosphate oxidase: pdxH.
  D-Gluconic acid <=> D-Glucono-1,5-lactone. D-Glucono-1,5-lactone + H2O <=> D-Gluconic acid (R01519, EC 3.1.1.17). Catalysed by gluconolactonase: EG339_13835.
  D-Glucono-1,5-lactone <=> beta-D-Glucose. beta-D-Glucose + NAD+ <=> D-Glucono-1,5-lactone + NADH + H+ (R01520, EC 1.1.1.47). Catalysed by glucose 1-dehydrogenase: EG339_09830.
  D-Glucono-1,5-lactone <=> beta-D-Glucose. beta-D-Glucose + NADP+ <=> D-Glucono-1,5-lactone + NADPH + H+ (R01521, EC 1.1.1.47). Catalysed by glucose 1-dehydrogenase: EG339_09830.
  D-Glucono-1,5-lactone <=> D-Glucose. D-Glucose + Ubiquinone <=> D-Glucono-1,5-lactone + Ubiquinol (R06620, EC 1.1.5.2). Catalysed by quinoprotein glucose dehydrogenase: EG339_11145.
  O-Phospho-L-serine <=> L-Cysteine. O-Phospho-L-serine + Hydrogen sulfide <=> L-Cysteine + Orthophosphate (R07274, EC 2.5.1.47). Catalysed by cysteine synthase: cysK.
